KBase model GCF_000218625.1: One carbon pool by folate
Organism: Flexistipes sinusarabici DSM 4947
6 reactions and 3 genes.
The model file names no subsystems; reactions are grouped by the subsystem or pathway that their identifiers have in BiGG, VMH, KEGG or MetaCyc, so a group may be only a fragment of its pathway.

1. 5-methyltetrahydrofolate:NADP+ oxidoreductase (rxn00910_c0), EC 1.5.1.20
   NADP + 5-Methyltetrahydrofolate <=> NADPH + H+ + 5-10-Methylenetetrahydrofolate  (cytosol)
   Genes: FLEXSI_RS07265

2. 5,10-methylenetetrahydrofolate:NADP+ oxidoreductase (rxn00907_c0), EC 1.5.1.5
   NADP + 5-10-Methylenetetrahydrofolate <=> NADPH + 5-10-Methenyltetrahydrofolate  (cytosol)
   Genes: FLEXSI_RS00030

3. 5,10-Methenyltetrahydrofolate 5-hydrolase(decyclizing) (rxn01211_c0), EC 3.5.4.9
   H2O + 5-10-Methenyltetrahydrofolate <=> H+ + 10-Formyltetrahydrofolate  (cytosol)
   Genes: FLEXSI_RS00030

4. 5-methyltetrahydrofolate:NAD+ oxidoreductase (rxn04954_c0), EC 1.5.1.20
   NAD + 5-Methyltetrahydrofolate <=> NADH + H+ + 5-10-Methylenetetrahydrofolate  (cytosol)
   Genes: FLEXSI_RS07265

5. 5-Formyltetrahydrofolate cyclo-ligase (ADP-forming) (rxn01653_c0), EC 6.3.3.2
   ATP + 5-Formyltetrahydrofolate => ADP + Phosphate + 5-10-Methenyltetrahydrofolate  (cytosol)
   Genes: FLEXSI_RS08715

6. 5,6,7,8-Tetrahydrofolate:NADP+ oxidoreductase (rxn00686_c0), EC 1.5.1.3
   NADPH + H+ + Dihydrofolate => NADP + Tetrahydrofolate  (cytosol)

Genes: FLEXSI_RS07265, FLEXSI_RS00030, FLEXSI_RS08715